2-methylcitrate cycle I in an organism or community that the file does not name
Subsystem of EL (cumbof/muODE), a genome-scale metabolic model of an organism or community that the file does not name. It holds 4 reactions and 2 genes.

1. Propanoate:CoA ligase (AMP-forming), EC 6.2.1.17
   ATP + CoA + Propionate → H+ + AMP + PPi + Propionyl-CoA  (cytosol)
   Genes: CP001726_1_706
   KEGG R00925; MetaNetX MNXR106753

2. ATP:propanoate adenylyltransferase, EC 6.2.1.17
   ATP + Propionate → PPi + Propionyladenylate  (cytosol)
   Genes: CP001726_1_706
   KEGG R01354; MetaNetX MNXR106947

3. Propionyladenylate:CoA propionyltransferase, EC 6.2.1.17
   CoA + Propionyladenylate → H+ + AMP + Propionyl-CoA  (cytosol)
   Genes: CP001726_1_706
   KEGG R00926; MetaNetX MNXR106754

4. (2S,3R)-3-Hydroxybutane-1,2,3-tricarboxylate hydro-lyase, EC 4.2.1.99
   Methylisocitrate ⇌ H2O + cis-2-Methylaconitate  (cytosol)
   Genes: CP001726_1_2329
   KEGG R04425; MetaNetX MNXR101580